One subsystem of Halomonas_elongata_ModelV3 (EnuhBlaise/Halomonas-elongata-Genome-Scale-Model), a genome-scale metabolic model of Halomonas elongata: 20 reactions and 18 genes.
The model file names no subsystems; reactions are grouped by the subsystem or pathway that their identifiers have in BiGG, VMH, KEGG or MetaCyc, so a group may be only a fragment of its pathway.

- ATP + CoA + Trans 4 Hydroxycinnamate → AMP + Diphosphate + P coumaroyl CoA C30H38N7O18P3S1 in the cytosol. 4-Coumarate:Coa Ligase (AMP-Forming) (EC 6.2.1.12), encoded by fig_6666666_879901_peg_3272.
- H2O + P coumaroyl CoA C30H38N7O18P3S1 → Acetyl-CoA + 4-Hydroxybenzaldehyde in the cytosol. Enoyl CoA hydratasealdolase, no gene assigned.
- 4-Hydroxybenzoate + H+ + NADPH + O2 → H2O + NADP+ + 3,4-Dihydroxybenzoate in the cytosol. 4 hydroxybenzoate NADPHoxygen oxidoreductase  3 hydroxylating (EC 1.14.13.33), encoded by fig_6666666_879901_peg_3248.
- O2 + 3,4-Dihydroxybenzoate → 2 H+ + Cis,cis-Butadiene-1,2,4-tricarboxylate in the cytosol. Protocatechuate 3 4 dioxygenase (EC 1.13.11.3), encoded by fig_6666666_879901_peg_3276 and fig_6666666_879901_peg_3277.
- H+ + Cis,cis-Butadiene-1,2,4-tricarboxylate → 4-Carboxymuconolactone in the cytosol. MUCCY kt (EC 5.5.1.2), encoded by fig_6666666_879901_peg_3283.
- H+ + NADH + O2 + Benzoate → NAD+ + Cis-1,2-Dihydroxycyclohexa-3,5-diene-1-carboxylate in the cytosol. Benzoate 1,2-dioxygenase (EC 1.14.12.10), encoded by (fig_6666666_879901_peg_3238 and fig_6666666_879901_peg_3239) or (fig_6666666_879901_peg_1271 and fig_6666666_879901_peg_3238 and fig_6666666_879901_peg_3239) or (fig_6666666_879901_peg_3238 and fig_6666666_879901_peg_3239 and fig_6666666_879901_peg_3240).
- NAD+ + Cis-1,2-Dihydroxycyclohexa-3,5-diene-1-carboxylate → CO2 + NADH + Catechol in the cytosol. 1,2-dihydrodihydroxybenzoate dehydrogenase (EC 1.3.1.25), encoded by fig_6666666_879901_peg_3237.
- O2 + Catechol → 2 H+ + Cis,cis-Muconate in the cytosol. Catechol 1,2-dioxygenase; (EC 1.13.11.1), encoded by fig_6666666_879901_peg_1266.
- H+ + Cis,cis-Muconate ⇌ Mucolactone in the cytosol. Muconate cycloisomerase (EC 5.5.1.1), encoded by fig_6666666_879901_peg_1268.
- Mucolactone ⇌ 5-Oxo-4,5-dihydrofuran-2-acetate in the cytosol. Mucolactone isomerase (EC 5.3.3.4), encoded by fig_6666666_879901_peg_3242.
- H2O + 5-Oxo-4,5-dihydrofuran-2-acetate → H+ + 3-Oxoadipate in the cytosol. 3-oxoadipate enol-lactone hydrolase (EC 3.1.1.24), encoded by fig_6666666_879901_peg_3279.
- Succinyl-CoA + 3-Oxoadipate → 3-Oxoadipyl-CoA + Succinate in the cytosol. 3-oxoadipate CoA-transferase (EC 2.8.3.6), no gene assigned.
- ATP + CoA + 3,4-Dihydroxy-trans-cinnamate → AMP + Diphosphate + Caffeoyl-CoA in the cytosol. Feruloyl coenzyme A synthetase  AMP forming (EC 6.2.1.12), encoded by fig_6666666_879901_peg_3272.
- H2O + Caffeoyl-CoA → Acetyl-CoA + 3,4-dihydroxybenzaldehyde in the cytosol. Enoyl CoA hydratasealdolase, no gene assigned.
- H2O + NAD+ + 3,4-dihydroxybenzaldehyde → 2 H+ + NADH + 3,4-Dihydroxybenzoate in the cytosol. VNDH 3, encoded by fig_6666666_879901_peg_3251.
- 3-Dehydroshikimate → H2O + 3,4-Dihydroxybenzoate in the cytosol. Dehydroshikimate dehydratase (EC 4.2.1.118), encoded by fig_6666666_879901_peg_3294.
- ATP + CoA + Ferulate → AMP + Diphosphate + Feruloyl-CoA in the cytosol. Feruloyl coenzyme A synthetase  AMP forming (EC 6.2.1.34), encoded by fig_6666666_879901_peg_3272.
- H2O + Feruloyl-CoA → Acetyl-CoA + Vanillin in the cytosol. Enoyl coa hydratasealdolase (EC 4.1.2.41), no gene assigned.
- H2O + NAD+ + Vanillin → 2 H+ + NADH + Vanillate in the cytosol. VanillinNAD oxidoreductase (EC 1.2.1.67), encoded by fig_6666666_879901_peg_3251.
- H+ + NADH + O2 + Vanillate → Formaldehyde + H2O + NAD+ + 3,4-Dihydroxybenzoate in the cytosol. Vanillateoxygen oxidoreductase  demethylating (EC 1.14.13.82), encoded by fig_6666666_879901_peg_3256 and fig_6666666_879901_peg_3257.

Subsystem: Aromatic Compounds Degradation, B Ketoadipate pathway